pyruvate fermentation to isobutanol (engineered) in an organism or community that the file does not name
Subsystem of GCA_001077535.2 (dienerlab/2026_strain_course), a genome-scale metabolic model of an organism or community that the file does not name. It holds 39 reactions and 9 genes.

- NAD + Ethanol <=> H+ + NADH + Acetaldehyde in the cytosol. Ethanol:NAD+ oxidoreductase (EC 1.1.1.1), encoded by CP011968_1_1844 or CP011968_1_2867 or CP011968_1_2907 or CP011968_1_447. KEGG R00754; MetaNetX MNXR95725.
- NAD + Glycerol <=> H+ + NADH + D-Glyceraldehyde in the cytosol. Glycerol:NAD+ oxidoreductase (EC 1.1.1.1), encoded by CP011968_1_1844 or CP011968_1_2867 or CP011968_1_2907 or CP011968_1_447. KEGG R01036; MetaNetX MNXR95709.
- NAD + Retinol <=> H+ + NADH + Retinal in the cytosol. Retinol:NAD+ oxidoreductase (EC 1.1.1.1), encoded by CP011968_1_1844 or CP011968_1_2867 or CP011968_1_2907 or CP011968_1_447. KEGG R02124; MetaNetX MNXR103439.
- NADH + Mevaldate => NAD + Mevalonic acid in the cytosol. (R)-Mevalonate:NAD+ oxidoreductase (EC 1.1.1.1), encoded by CP011968_1_1844 or CP011968_1_2867 or CP011968_1_2907 or CP011968_1_447. KEGG R02246; MetaNetX MNXR107403.
- H+ + NADH + Propanal <=> NAD + Optal in the cytosol. Propane-1,3-diol:NAD+ 1-oxidoreductase (EC 1.1.1.1), encoded by CP011968_1_1844 or CP011968_1_2867 or CP011968_1_2907 or CP011968_1_447. KEGG R02377; MetaNetX MNXR95727.
- NAD + 2-phenylethanol <=> H+ + NADH + alpha-Tolualdehyde in the cytosol. Phenylethylalcohol:NAD+ oxidoreductase (EC 1.1.1.1), encoded by CP011968_1_1844 or CP011968_1_2867 or CP011968_1_2907 or CP011968_1_447. KEGG R02611; MetaNetX MNXR95722.
- NAD + Tyrosol <=> H+ + NADH + 4-Hydroxyphenylacetaldehyde in the cytosol. 4-Hydroxyphenylethanol:NAD+ oxidoreductase (EC 1.1.1.1), encoded by CP011968_1_1844 or CP011968_1_2867 or CP011968_1_2907 or CP011968_1_447. KEGG R04304; MetaNetX MNXR108795.
- NAD + 5beta-Cholestane-3alpha,7alpha,26-triol <=> H+ + NADH + 3alpha,7alpha-Dihydroxy-5beta-cholestan-26-al in the cytosol. rxn03282 (EC 1.1.1.1), encoded by CP011968_1_1844 or CP011968_1_2867 or CP011968_1_2907 or CP011968_1_447. KEGG R04805; MetaNetX MNXR109129.
- NAD + 3,4-Dihydroxyphenylethyleneglycol <=> H+ + NADH + 3,4-Dihydroxymandelaldehyde in the cytosol. 3,4-Dihydroxyphenylethyleneglycol:NAD+ oxidoreductase (EC 1.1.1.1), encoded by CP011968_1_1844 or CP011968_1_2867 or CP011968_1_2907 or CP011968_1_447. KEGG R04880; MetaNetX MNXR94833.
- NAD + Isoamyl alcohol <=> H+ + NADH + 3-Methylbutanal in the cytosol. 3-Methylbutanol:NAD(P) oxidoreductase (EC 1.1.1.1), encoded by CP011968_1_1844 or CP011968_1_2867 or CP011968_1_2907 or CP011968_1_447. MetaNetX MNXR95720.
- NAD + 1-Naphthalenemethanol <=> H+ + NADH + 1-Naphthaldehyde in the cytosol. 1-hydroxymethylnaphthalene:NAD+ oxidoreductase (EC 1.1.1.1), encoded by CP011968_1_1844 or CP011968_1_2867 or CP011968_1_2907 or CP011968_1_447. KEGG R06917; MetaNetX MNXR110642.
- NAD + (2-Naphthyl)methanol <=> H+ + NADH + 2-Naphthaldehyde in the cytosol. (2-naphthyl)methanol:NAD+ oxidoreductase (EC 1.1.1.1), encoded by CP011968_1_1844 or CP011968_1_2867 or CP011968_1_2907 or CP011968_1_447. KEGG R06927; MetaNetX MNXR110652.
- H+ + NADH + Chloral hydrate => H2O + NAD + Trichloroethanol in the cytosol. Trichloroethanol:NAD+ oxidoreductase (EC 1.1.1.1), encoded by CP011968_1_1844 or CP011968_1_2867 or CP011968_1_2907 or CP011968_1_447. KEGG R07105; MetaNetX MNXR110813.
- H+ + NADH + Aldophosphamide <=> NAD + Alcophosphamide in the cytosol. alcophosphamide:NAD+ oxidoreductase (EC 1.1.1.1), encoded by CP011968_1_1844 or CP011968_1_2867 or CP011968_1_2907 or CP011968_1_447. KEGG R08281; MetaNetX MNXR111836.
- NAD + 2-Phenyl-1,3-propanediol monocarbamate <=> H+ + NADH + 3-Carbamoyl-2-phenylpropionaldehyde in the cytosol. 2-phenyl-1,3-propanediol monocarbamate:NAD+ oxidoreductase (EC 1.1.1.1), encoded by CP011968_1_1844 or CP011968_1_2867 or CP011968_1_2907 or CP011968_1_447. KEGG R08306; MetaNetX MNXR111858.
- NAD + 4-Hydroxy-5-phenyltetrahydro-1,3-oxazin-2-one <=> H+ + NADH + 5-Phenyl-1,3-oxazinane-2,4-dione in the cytosol. 4-hydroxy-5-phenyltetrahydro-1,3-oxazin-2-one:NAD+ oxidoreductase (EC 1.1.1.1), encoded by CP011968_1_1844 or CP011968_1_2867 or CP011968_1_2907 or CP011968_1_447. KEGG R08310; MetaNetX MNXR111862.
- CO2 + 2-methylpropanal => H+ + 3-Methyl-2-oxobutanoate in the cytosol. 3-Methyl-2-oxobutanoate decarboxylase (EC 4.1.1.72), no gene assigned. MetaNetX MNXR94922.
- H+ + NADH + 2-methylpropanal => NAD + Isobutyl alcohol in the cytosol. aldehyde dehydrogenase (isobutyl alcohol, NAD) (EC 1.1.1.1), encoded by CP011968_1_1844 or CP011968_1_2867 or CP011968_1_2907 or CP011968_1_447. MetaNetX MNXR95718.
- NAD + trans-3-Chloro-2-propene-1-ol <=> H+ + NADH + 3-Chloroallyl aldehyde in the cytosol. trans-3-Chloro-2-propene-1-ol:NAD+ oxidoreductase (EC 1.1.1.1), encoded by CP011968_1_1844 or CP011968_1_2867 or CP011968_1_2907 or CP011968_1_447. KEGG R05233; MetaNetX MNXR109409.
- NAD + cis-3-Chloro-2-propene-1-ol <=> H+ + NADH + cis-3-Chloroallyl aldehyde in the cytosol. cis-3-Chloro-2-propene-1-ol:NAD+ oxidoreductase (EC 1.1.1.1), encoded by CP011968_1_1844 or CP011968_1_2867 or CP011968_1_2907 or CP011968_1_447. KEGG R05234; MetaNetX MNXR109410.
- NADP + (2R)-2,3-dihydroxy-3-methylbutanoate <=> H+ + NADPH + (2S)-2-hydroxy-2-methyl-3-oxobutanoate in the cytosol. (R)-2,3-Dihydroxy-3-methylbutanoate:NADP+ oxidoreductase (isomerizing) (EC 1.1.1.86), encoded by CP011968_1_1505.
- TPP + (2S)-2-hydroxy-2-methyl-3-oxobutanoate <=> Pyruvate + 2-Hydroxyethyl-ThPP in the cytosol. (S)-2-Acetolactate pyruvate-lyase (carboxylating) (EC 2.2.1.6), encoded by CP011968_1_1506.
- H+ + 2 Pyruvate => CO2 + ALCTT in the cytosol. pyruvate:pyruvate acetaldehydetransferase (decarboxylating) (EC 2.2.1.6), encoded by CP011968_1_1506. KEGG R00006; MetaNetX MNXR106335.
- ALCTT + TPP <=> Pyruvate + 2-Hydroxyethyl-ThPP in the cytosol. 2-Acetolactate pyruvate-lyase (carboxylating) (EC 2.2.1.6), encoded by CP011968_1_1506. KEGG R03050; MetaNetX MNXR107912.
- H+ + Pyruvate + TPP => CO2 + 2-Hydroxyethyl-ThPP in the cytosol. pyruvate:thiamin diphosphate acetaldehydetransferase (decarboxylating) (EC 2.2.1.6), encoded by CP011968_1_1506 and CP011968_1_39 and CP011968_1_40. KEGG R00014; MetaNetX MNXR102428.
- 2-Hydroxyethyl-ThPP + 2-Oxobutyrate <=> TPP + 2-Aceto-2-hydroxybutanoate in the cytosol. (S)-2-Aceto-2-hydroxybutanoate pyruvate-lyase (carboxylating) (EC 2.2.1.6), encoded by CP011968_1_1506.
- 2-Aceto-2-hydroxybutanoate <=> (R)-3-Hydroxy-3-methyl-2-oxopentanoate in the cytosol. (S)-2-Aceto-2-hydroxybutanoate:NADP+ oxidoreductase (isomerizing) (EC 1.1.1.86), encoded by CP011968_1_1505.
- NADP + 2,3-Dihydroxy-3-methylvalerate <=> H+ + NADPH + (R)-3-Hydroxy-3-methyl-2-oxopentanoate in the cytosol. (R)-2,3-Dihydroxy-3-methylpentanoate:NADP+ oxidoreductase (isomerizing) (EC 1.1.1.86), encoded by CP011968_1_1505.
- H+ + NADPH + 2-Aceto-2-hydroxybutanoate <=> NADP + 2,3-Dihydroxy-3-methylvalerate in the cytosol. ketol-acid reductoisomerase (2-Acetolactate) (EC 1.1.1.86), encoded by CP011968_1_1505.
- 2,3-Dihydroxy-3-methylvalerate => H2O + 3MOP in the cytosol. (R)-2,3-Dihydroxy-3-methylpentanoate hydro-lyase (EC 4.2.1.9), encoded by CP011968_1_1951.
- H+ + 3MOP => CO2 + 2-Methylbutanal in the cytosol. (3S)-3-Methyl-2-oxopentanoate carboxy-lyase (EC 4.1.1.72), no gene assigned. KEGG R03894; MetaNetX MNXR94925.
- 2,3-Dihydroxy-3-methylvalerate => H2O + (R)-2-Oxo-3-methylpentanoate in the cytosol. dihydroxy-acid dehydratase (2,3-dihydroxy-3-methylpentanoate) (EC 4.2.1.9), encoded by CP011968_1_1951.
- H+ + Pyruvate + 2-Oxobutyrate => CO2 + 2-Aceto-2-hydroxybutanoate in the cytosol. pyruvate:2-oxobutanoate acetaldehydetransferase (decarboxylating) (EC 2.2.1.6), encoded by CP011968_1_1506.
- H+ + 2 Pyruvate => CO2 + (2S)-2-hydroxy-2-methyl-3-oxobutanoate in the cytosol. pyruvate:pyruvate acetaldehydetransferase (decarboxylating) (EC 2.2.1.6), encoded by CP011968_1_1506.
- (2S)-2-hydroxy-2-methyl-3-oxobutanoate <=> 2-Oxo-3-hydroxyisovalerate in the cytosol. (S)-2-Acetolactate methylmutase (EC 1.1.1.86), encoded by CP011968_1_1505.
- NADP + 2,3-Dihydroxy-isovalerate <=> H+ + NADPH + 2-Oxo-3-hydroxyisovalerate in the cytosol. (R)-2,3-Dihydroxy-3-methylbutanoate:NADP+ oxidoreductase (isomerizing) (EC 1.1.1.86), encoded by CP011968_1_1505.
- H+ + ALCTT + NADPH => NADP + 2,3-Dihydroxy-isovalerate in the cytosol. 2,3-Dihydroxy-3-methylbutanoate:NADP+ oxidoreductase (isomerizing) (EC 1.1.1.86), encoded by CP011968_1_1505. KEGG R03051; MetaNetX MNXR107913.
- 2,3-Dihydroxy-isovalerate => H2O + 3-Methyl-2-oxobutanoate in the cytosol. 2,3-Dihydroxy-3-methylbutanoate hydro-lyase (EC 4.2.1.9), encoded by CP011968_1_1951. KEGG R01209; MetaNetX MNXR106867.
- (2R)-2,3-dihydroxy-3-methylbutanoate => H2O + 3-Methyl-2-oxobutanoate in the cytosol. (R)-2,3-Dihydroxy-3-methylbutanoate hydro-lyase (EC 4.2.1.9), encoded by CP011968_1_1951.

Genes: CP011968_1_1506, CP011968_1_39, CP011968_1_40, CP011968_1_1844, CP011968_1_2867, CP011968_1_2907, CP011968_1_447, CP011968_1_1951, CP011968_1_1505